# Metabolic pathways - Drechmeria coniospora (part 4 of 9)
KEGG pathway dcon01100
Organism: Drechmeria coniospora (Eukaryotes > Fungi > Ascomycetes > Sordariomycetes)
Genes are placed on KEGG's reference pathway by orthology. The organism may not use every step.

Leucine degradation, leucine => acetoacetate + acetyl-CoA (module M00036, partly present)
3) [Dihydrolipoyllysine-residue (2-methylpropanoyl)transferase] S-(3-methylbutanoyl)dihydrolipoyllysine <=> 3-Methylbutanoyl-CoA + Enzyme N6-(dihydrolipoyl)lysine. 3-Methylbutanoyl-CoA + Enzyme N6-(dihydrolipoyl)lysine <=> CoA + [Dihydrolipoyllysine-residue (2-methylpropanoyl)transferase] S-(3-methylbutanoyl)dihydrolipoyllysine (R04097, EC 2.3.1.168). Catalysed by 2-oxoisovalerate dehydrogenase E2 component (dihydrolipoyl transacylase): DCS_07574 (63720217).
4) Enzyme N6-(dihydrolipoyl)lysine <=> Enzyme N6-(lipoyl)lysine. Reaction R07618 (DCS_01842), as in step 6 of module M00009.
5) From the product of step 3: 3-Methylbutanoyl-CoA <=> 3-Methylcrotonyl-CoA. 3-Methylbutanoyl-CoA + FAD <=> 3-Methylcrotonyl-CoA + FADH2 (R04095, EC 1.3.8.4, 1.3.8.7). Catalysed by acyl-CoA dehydrogenase: DCS_01361, DCS_02760; isovaleryl-CoA dehydrogenase: DCS_01082 (63713725).
6) 3-Methylcrotonyl-CoA <=> 3-Methylglutaconyl-CoA. ATP + 3-Methylcrotonyl-CoA + HCO3- <=> ADP + Orthophosphate + 3-Methylglutaconyl-CoA (R04138, EC 6.4.1.4). Catalysed by 3-methylcrotonyl-CoA carboxylase alpha subunit: DCS_04902 (63717545); 3-methylcrotonyl-CoA carboxylase beta subunit: DCS_01081 (63713724).
7) 3-Methylglutaconyl-CoA <=> (S)-3-Hydroxy-3-methylglutaryl-CoA. Reaction R02085. No gene is listed for this step.
8) (S)-3-Hydroxy-3-methylglutaryl-CoA <=> Acetoacetate. (S)-3-Hydroxy-3-methylglutaryl-CoA <=> Acetyl-CoA + Acetoacetate (R01360, EC 4.1.3.4). Catalysed by hydroxymethylglutaryl-CoA lyase: DCS_02343 (63714986).

Methionine biosynthesis, aspartate => homoserine => methionine (module M00017, partly present)
1) L-Aspartate <=> 4-Phospho-L-aspartate. Reaction R00480. No gene is listed for this step.
2) 4-Phospho-L-aspartate <=> L-Aspartate 4-semialdehyde. L-Aspartate 4-semialdehyde + Orthophosphate + NADP+ <=> 4-Phospho-L-aspartate + NADPH + H+ (R02291, EC 1.2.1.11). Catalysed by aspartate-semialdehyde dehydrogenase: DCS_01071 (63713714).
3) L-Aspartate 4-semialdehyde <=> L-Homoserine. L-Homoserine + NAD+ <=> L-Aspartate 4-semialdehyde + NADH + H+ (R01773, EC 1.1.1.3). Catalysed by homoserine dehydrogenase: DCS_07073 (63719716). Alternatively: L-Homoserine + NADP+ <=> L-Aspartate 4-semialdehyde + NADPH + H+ (R01775, EC 1.1.1.3). Catalysed by homoserine dehydrogenase: DCS_07073.
4) L-Homoserine <=> O-Succinyl-L-homoserine. Succinyl-CoA + L-Homoserine <=> CoA + O-Succinyl-L-homoserine (R01777, EC 2.3.1.46). Catalysed by homoserine O-acetyltransferase/O-succinyltransferase: DCS_02527 (63715170).
5) O-Succinyl-L-homoserine <=> L-Cystathionine. O-Succinyl-L-homoserine + L-Cysteine <=> L-Cystathionine + Succinate (R03260, EC 2.5.1.48). Catalysed by cystathionine gamma-synthase: DCS_01879 (63714522), DCS_01919 (63714562), DCS_02448 (63715091).
6) From the product of step 3: L-Homoserine <=> O-Phospho-L-homoserine. ATP + L-Homoserine <=> ADP + O-Phospho-L-homoserine (R01771, EC 2.7.1.39). Catalysed by homoserine kinase: DCS_01643 (63714286).
7) O-Phospho-L-homoserine <=> L-Cystathionine. Reaction R13363. No gene is listed for this step.
8) L-Cystathionine <=> L-Homocysteine. L-Cystathionine + H2O <=> L-Homocysteine + Ammonia + Pyruvate (R01286, EC 4.4.1.13). Catalysed by cysteine-S-conjugate beta-lyase: DCS_00789 (63713432).
9) L-Homocysteine <=> L-Methionine. 5-Methyltetrahydropteroyltri-L-glutamate + L-Homocysteine <=> Tetrahydropteroyltri-L-glutamate + L-Methionine (R04405, EC 2.1.1.14). Catalysed by 5-methyltetrahydropteroyltriglutamate--homocysteine methyltransferase: DCS_07213 (63719856).

De novo pyrimidine biosynthesis, glutamine (+ PRPP) => UMP (module M00051, partly present)
1) L-Glutamine <=> Carbamoyl phosphate. 2 ATP + L-Glutamine + HCO3- + H2O <=> 2 ADP + Orthophosphate + L-Glutamate + Carbamoyl phosphate (R00575, EC 6.3.5.5). Catalysed by carbamoyl-phosphate synthase large subunit: DCS_07377 (63720020); carbamoyl-phosphate synthase small subunit: DCS_00715 (63713358); carbamoyl-phosphate synthase / aspartate carbamoyltransferase: DCS_01789 (63714432).
2) Carbamoyl phosphate <=> N-Carbamoyl-L-aspartate. Carbamoyl phosphate + L-Aspartate <=> Orthophosphate + N-Carbamoyl-L-aspartate (R01397, EC 2.1.3.2). Catalysed by carbamoyl-phosphate synthase / aspartate carbamoyltransferase: DCS_01789.
3) N-Carbamoyl-L-aspartate <=> (S)-Dihydroorotate. (S)-Dihydroorotate + H2O <=> N-Carbamoyl-L-aspartate (R01993, EC 3.5.2.3). Catalysed by dihydroorotase: DCS_01428 (63714071).
4) (S)-Dihydroorotate <=> Orotate. (S)-Dihydroorotate + Fumarate <=> Orotate + Succinate (R01867, EC 1.3.98.1). Catalysed by dihydroorotate dehydrogenase (fumarate): DCS_05074 (63717717). Alternatively: (S)-Dihydroorotate + Quinone <=> Orotate + Hydroquinone (R01868, EC 1.3.5.2). Catalysed by dihydroorotate dehydrogenase: DCS_00282 (63712925).
5) Orotate + 5-Phospho-alpha-D-ribose 1-diphosphate <=> Orotidine 5'-phosphate. Orotidine 5'-phosphate + Diphosphate <=> Orotate + 5-Phospho-alpha-D-ribose 1-diphosphate (R01870, EC 2.4.2.10). Catalysed by orotate phosphoribosyltransferase: DCS_02242 (63714885); uridine monophosphate synthetase: DCS_07695 (63720338).
6) Orotidine 5'-phosphate <=> UMP. Orotidine 5'-phosphate <=> UMP + CO2 (R00965, EC 4.1.1.23). Catalysed by uridine monophosphate synthetase: DCS_07695.

Photorespiration (module M00532, partly present)
1) D-Ribulose 1,5-bisphosphate <=> 2-Phosphoglycolate + 3-Phospho-D-glycerate. Reaction R03140. No gene is listed for this step.
2) 2-Phosphoglycolate <=> Glycolate. Reaction R01334. No gene is listed for this step.
3) Glycolate + Oxygen <=> Glyoxylate + Hydrogen peroxide. Reaction R00475. No gene is listed for this step.
4) Hydrogen peroxide => Oxygen. 2 Hydrogen peroxide <=> Oxygen + 2 H2O (R00009, EC 1.11.1.6). Catalysed by catalase: DCS_01156 (63713799).
5) From the product of step 3: Glyoxylate + L-Glutamate <=> 2-Oxoglutarate + Glycine. Glycine + 2-Oxoglutarate <=> Glyoxylate + L-Glutamate (R00372, EC 2.6.1.44). Catalysed by alanine-glyoxylate transaminase / serine-glyoxylate transaminase / serine-pyruvate transaminase: DCS_07279 (63719922).
- Alternative to step 5: Glyoxylate <=> Glycine. L-Alanine + Glyoxylate <=> Pyruvate + Glycine (R00369, EC 2.6.1.44). Catalysed by alanine-glyoxylate transaminase / serine-glyoxylate transaminase / serine-pyruvate transaminase: DCS_07279.
6) Glycine <=> L-Serine. Reaction R00945 (DCS_02999, DCS_05055), as in step 1 of module M00141.
7) L-Serine + Glyoxylate <=> Hydroxypyruvate + Glycine (R00588, EC 2.6.1.45). Catalysed by alanine-glyoxylate transaminase / serine-glyoxylate transaminase / serine-pyruvate transaminase: DCS_07279.
8) Hydroxypyruvate <=> D-Glycerate. D-Glycerate + NAD+ <=> Hydroxypyruvate + NADH + H+ (R01388, EC 1.1.1.26). Catalysed by glyoxylate reductase: DCS_03936 (63716579).
9) D-Glycerate <=> 3-Phospho-D-glycerate. ATP + D-Glycerate <=> ADP + 3-Phospho-D-glycerate (R01514, EC 2.7.1.31). Catalysed by D-glycerate 3-kinase: DCS_00650 (63713293).
10) From the product of step 7: Glycine <=> Ammonia. Reaction R01221 (DCS_02097, DCS_01842, DCS_07445, DCS_02024), as in step 4 of module M00621.

Adenine ribonucleotide degradation, AMP => Urate (module M00958, partly present)
1) AMP <=> IMP. AMP + H2O <=> IMP + Ammonia (R00181, EC 3.5.4.6). Catalysed by AMP deaminase: DCS_06460 (63719103).
2) IMP <=> Inosine. IMP + H2O <=> Inosine + Orthophosphate (R01126, EC 3.1.3.99, 3.1.3.-). Catalysed by IMP and pyridine-specific 5'-nucleotidase: DCS_00872 (63713515).
3) From the substrate of step 1: AMP <=> Adenosine. Reaction R00183. No gene is listed for this step.
4) Adenosine <=> Inosine. Adenosine + H2O <=> Inosine + Ammonia (R01560, EC 3.5.4.4). Catalysed by adenosine deaminase CECR1: DCS_01469 (63714112), DCS_02200 (63714843).
5) Inosine <=> Hypoxanthine. Reaction R01863. No gene is listed for this step.
6) Hypoxanthine <=> Xanthine. Hypoxanthine + NAD+ + H2O <=> Xanthine + NADH + H+ (R01768, EC 1.17.1.4). Catalysed by xanthine dehydrogenase/oxidase: DCS_08090 (63720733). Alternatively: Hypoxanthine + Oxygen + H2O <=> Xanthine + Hydrogen peroxide (R01769, EC 1.17.3.2). Catalysed by xanthine dehydrogenase/oxidase: DCS_08090.
7) Xanthine <=> Urate. Xanthine + NAD+ + H2O <=> Urate + NADH + H+ (R02103, EC 1.17.1.4). Catalysed by xanthine dehydrogenase/oxidase: DCS_08090. Alternatively: Xanthine + H2O + Oxygen <=> Urate + Hydrogen peroxide (R02107, EC 1.17.3.2). Catalysed by xanthine dehydrogenase/oxidase: DCS_08090.

NAD biosynthesis, tryptophan => quinolinate => NAD (module M00912, partly present)
1) L-Tryptophan <=> L-Formylkynurenine. L-Tryptophan + Oxygen <=> L-Formylkynurenine (R00678, EC 1.13.11.52). Catalysed by indoleamine 2,3-dioxygenase: DCS_01576 (63714219), DCS_04986 (63717629), DCS_05157 (63717800).
2) L-Formylkynurenine <=> L-Kynurenine. L-Formylkynurenine + H2O <=> Formate + L-Kynurenine (R01959, EC 3.5.1.9). Catalysed by kynurenine formamidase: DCS_07627 (63720270).
3) L-Kynurenine <=> 3-Hydroxy-L-kynurenine. Reaction R01960. No gene is listed for this step.
4) 3-Hydroxy-L-kynurenine <=> 3-Hydroxyanthranilate. 3-Hydroxy-L-kynurenine + H2O <=> 3-Hydroxyanthranilate + L-Alanine (R02668, EC 3.7.1.3). Catalysed by kynureninase: DCS_04988 (63717631).
5) 3-Hydroxyanthranilate <=> 2-Amino-3-carboxymuconate semialdehyde. 3-Hydroxyanthranilate + Oxygen <=> 2-Amino-3-carboxymuconate semialdehyde (R02665, EC 1.13.11.6). Catalysed by 3-hydroxyanthranilate 3,4-dioxygenase: DCS_03826 (63716469).
6) 2-Amino-3-carboxymuconate semialdehyde <=> Quinolinate. Quinolinate + H2O <=> 2-Amino-3-carboxymuconate semialdehyde (R04293). Non-enzymatic.
7) Quinolinate <=> Nicotinate D-ribonucleotide. Nicotinate D-ribonucleotide + Diphosphate + CO2 <=> Quinolinate + 5-Phospho-alpha-D-ribose 1-diphosphate (R03348, EC 2.4.2.19). Catalysed by nicotinate-nucleotide pyrophosphorylase (carboxylating): DCS_00032 (63712675).
8) Nicotinate D-ribonucleotide <=> Deamino-NAD+. ATP + Nicotinate D-ribonucleotide <=> Diphosphate + Deamino-NAD+ (R03005, EC 2.7.7.1, 2.7.7.18). Catalysed by nicotinamide mononucleotide adenylyltransferase: DCS_06982 (63719625); nicotinamide-nucleotide adenylyltransferase: DCS_08148 (63720791).
9) Deamino-NAD+ <=> NAD+. ATP + Deamino-NAD+ + L-Glutamine + H2O <=> AMP + Diphosphate + NAD+ + L-Glutamate (R00257, EC 6.3.5.1). Catalysed by NAD+ synthase (glutamine-hydrolysing): DCS_08099 (63720742).

Riboflavin biosynthesis, plants and bacteria, GTP => riboflavin/FMN/FAD (module M00125, partly present)
1) GTP <=> 2,5-Diamino-6-(5-phospho-D-ribosylamino)pyrimidin-4(3H)-one. GTP + 4 H2O <=> Formate + 2,5-Diamino-6-(5-phospho-D-ribosylamino)pyrimidin-4(3H)-one + 2 Orthophosphate (R00425, EC 3.5.4.25). Catalysed by GTP cyclohydrolase II: DCS_05995 (63718638).
2) 2,5-Diamino-6-(5-phospho-D-ribosylamino)pyrimidin-4(3H)-one <=> 5-Amino-6-(5'-phosphoribosylamino)uracil. Reaction R03459. No gene is listed for this step.
3) 5-Amino-6-(5'-phosphoribosylamino)uracil <=> 5-Amino-6-(5'-phospho-D-ribitylamino)uracil. Reaction R03458. No gene is listed for this step.
4) 5-Amino-6-(5'-phospho-D-ribitylamino)uracil <=> 5-Amino-6-(1-D-ribitylamino)uracil. Reaction R07280. No gene is listed for this step.
5) New starting compound: D-Ribulose 5-phosphate <=> L-3,4-Dihydroxybutan-2-one 4-phosphate. D-Ribulose 5-phosphate <=> L-3,4-Dihydroxybutan-2-one 4-phosphate + Formate (R07281, EC 4.1.99.12). Catalysed by 3,4-dihydroxy 2-butanone 4-phosphate synthase: DCS_03144 (63715787), DCS_07093 (63719736).
6) 5-Amino-6-(1-D-ribitylamino)uracil + L-3,4-Dihydroxybutan-2-one 4-phosphate <=> 6,7-Dimethyl-8-(D-ribityl)lumazine. 5-Amino-6-(1-D-ribitylamino)uracil + L-3,4-Dihydroxybutan-2-one 4-phosphate <=> 6,7-Dimethyl-8-(D-ribityl)lumazine + 2 H2O + Orthophosphate (R04457, EC 2.5.1.78). Catalysed by 6,7-dimethyl-8-ribityllumazine synthase: DCS_07432 (63720075).
7) 6,7-Dimethyl-8-(D-ribityl)lumazine <=> Riboflavin. 2 6,7-Dimethyl-8-(D-ribityl)lumazine <=> Riboflavin + 5-Amino-6-(1-D-ribitylamino)uracil (R00066, EC 2.5.1.9). Catalysed by riboflavin synthase: DCS_07460 (63720103).
8) Riboflavin <=> FMN. ATP + Riboflavin <=> ADP + FMN (R00549, EC 2.7.1.26). Catalysed by riboflavin kinase: DCS_06924 (63719567).
9) FMN <=> FAD. ATP + FMN <=> Diphosphate + FAD (R00161, EC 2.7.7.2). Catalysed by FAD synthetase: DCS_05828 (63718471).

Ornithine biosynthesis, glutamate => ornithine (module M00028, partly present)
1) L-Glutamate <=> N-Acetyl-L-glutamate. Acetyl-CoA + L-Glutamate <=> CoA + N-Acetyl-L-glutamate (R00259, EC 2.3.1.1). Catalysed by amino-acid N-acetyltransferase: DCS_00785 (63713428); glutamate N-acetyltransferase / amino-acid N-acetyltransferase: DCS_02639 (63715282).
2) N-Acetyl-L-glutamate <=> N-Acetyl-L-glutamate 5-phosphate. ATP + N-Acetyl-L-glutamate <=> ADP + N-Acetyl-L-glutamate 5-phosphate (R02649, EC 2.7.2.8). Catalysed by N-acetyl-gamma-glutamyl-phosphate reductase / acetylglutamate kinase: DCS_05026 (63717669).
3) N-Acetyl-L-glutamate 5-phosphate <=> N-Acetyl-L-glutamate 5-semialdehyde. N-Acetyl-L-glutamate 5-semialdehyde + Orthophosphate + NADP+ <=> N-Acetyl-L-glutamate 5-phosphate + NADPH + H+ (R03443, EC 1.2.1.38). Catalysed by N-acetyl-gamma-glutamyl-phosphate reductase / acetylglutamate kinase: DCS_05026.
4) N-Acetyl-L-glutamate 5-semialdehyde <=> N-Acetylornithine. N-Acetylornithine + 2-Oxoglutarate <=> N-Acetyl-L-glutamate 5-semialdehyde + L-Glutamate (R02283, EC 2.6.1.11). Catalysed by acetylornithine aminotransferase: DCS_08103 (63720746).
5) N-Acetylornithine <=> L-Ornithine. N-Acetylornithine + H2O <=> Acetate + L-Ornithine (R00669, EC 3.5.1.16). Catalysed by acetylornithine deacetylase: DCS_08060 (63720703). Alternatively: N-Acetylornithine + L-Glutamate <=> L-Ornithine + N-Acetyl-L-glutamate (R02282, EC 2.3.1.35). Catalysed by glutamate N-acetyltransferase / amino-acid N-acetyltransferase: DCS_02639.

C5 isoprenoid biosynthesis, mevalonate pathway (module M00095, partly present)
1) Acetyl-CoA <=> Acetoacetyl-CoA. Reaction R00238 (DCS_00445, DCS_04609, DCS_05339, DCS_07010, DCS_07781), as in step 28 of module M00087.
2) Acetoacetyl-CoA + Acetyl-CoA <=> (S)-3-Hydroxy-3-methylglutaryl-CoA. (S)-3-Hydroxy-3-methylglutaryl-CoA + CoA <=> Acetyl-CoA + H2O + Acetoacetyl-CoA (R01978, EC 2.3.3.10). Catalysed by hydroxymethylglutaryl-CoA synthase: DCS_06852 (63719495).
3) (S)-3-Hydroxy-3-methylglutaryl-CoA <=> (R)-Mevalonate. (R)-Mevalonate + CoA + 2 NADP+ <=> (S)-3-Hydroxy-3-methylglutaryl-CoA + 2 NADPH + 2 H+ (R02082, EC 1.1.1.34). Catalysed by hydroxymethylglutaryl-CoA reductase (NADPH): DCS_04296 (63716939).
4) (R)-Mevalonate <=> (R)-5-Phosphomevalonate. ATP + (R)-Mevalonate <=> ADP + (R)-5-Phosphomevalonate (R02245, EC 2.7.1.36). Catalysed by mevalonate kinase: DCS_05120 (63717763).
5) (R)-5-Phosphomevalonate <=> (R)-5-Diphosphomevalonate. ATP + (R)-5-Phosphomevalonate <=> ADP + (R)-5-Diphosphomevalonate (R03245, EC 2.7.4.2). Catalysed by phosphomevalonate kinase: DCS_00453 (63713096).
6) (R)-5-Diphosphomevalonate <=> Isopentenyl diphosphate. Reaction R01121. No gene is listed for this step.
7) Isopentenyl diphosphate <=> Dimethylallyl diphosphate (R01123, EC 5.3.3.2). Catalysed by isopentenyl-diphosphate Delta-isomerase: DCS_00475 (63713118).

Purine degradation, xanthine => urea (module M00546, partly present)
1) Xanthine <=> Urate. Reaction R02103 (DCS_08090), as in step 7 of module M00958. Alternatively: Reaction R02107 (DCS_08090), as in step 7 of module M00958.
2) Urate <=> 5-Hydroxyisourate. Urate + Oxygen + H2O <=> 5-Hydroxyisourate + Hydrogen peroxide (R02106, EC 1.7.3.3). Catalysed by urate oxidase: DCS_03662 (63716305).
3) 5-Hydroxyisourate <=> 5-Hydroxy-2-oxo-4-ureido-2,5-dihydro-1H-imidazole-5-carboxylate. 5-Hydroxyisourate + H2O <=> 5-Hydroxy-2-oxo-4-ureido-2,5-dihydro-1H-imidazole-5-carboxylate (R06601, EC 3.5.2.17). Catalysed by 5-hydroxyisourate hydrolase: DCS_02120 (63714763).
4) 5-Hydroxy-2-oxo-4-ureido-2,5-dihydro-1H-imidazole-5-carboxylate <=> (S)-Allantoin. Reaction R06604. No gene is listed for this step.
5) (S)-Allantoin <=> Allantoate. (S)-Allantoin + H2O <=> Allantoate (R02425, EC 3.5.2.5). Catalysed by allantoinase: DCS_06036 (63718679).
6) Allantoate <=> Urea. Allantoate + H2O <=> (S)-Ureidoglycolate + Urea (R02422, EC 3.5.3.4). Catalysed by allantoicase: DCS_07215 (63719858).

Siroheme biosynthesis, glutamyl-tRNA => siroheme (module M00846, partly present)
1) L-Glutamyl-tRNA(Glu) <=> (S)-4-Amino-5-oxopentanoate. Reaction R04109. No gene is listed for this step.
2) (S)-4-Amino-5-oxopentanoate <=> 5-Aminolevulinate. Reaction R02272. No gene is listed for this step.
3) 5-Aminolevulinate <=> Porphobilinogen. Reaction R00036 (DCS_01498), as in step 2 of module M00868.
4) Porphobilinogen <=> Hydroxymethylbilane. Reaction R00084 (DCS_02023), as in step 3 of module M00868.
5) Hydroxymethylbilane <=> Uroporphyrinogen III. Reaction R03165 (DCS_01846), as in step 4 of module M00868.
6) Uroporphyrinogen III <=> Precorrin 2. 2 S-Adenosyl-L-methionine + Uroporphyrinogen III <=> 2 S-Adenosyl-L-homocysteine + Precorrin 2 (R03194, EC 2.1.1.107). Catalysed by uroporphyrin-III C-methyltransferase: DCS_02061 (63714704).
7) Precorrin 2 <=> Sirohydrochlorin. Precorrin 2 + NAD+ <=> Sirohydrochlorin + NADH + H+ (R03947, EC 1.3.1.76). Catalysed by precorrin-2 dehydrogenase / sirohydrochlorin ferrochelatase: DCS_03064 (63715707).
8) Sirohydrochlorin <=> Siroheme. Siroheme + 2 H+ <=> Fe2+ + Sirohydrochlorin (R02864, EC 4.99.1.4). Catalysed by precorrin-2 dehydrogenase / sirohydrochlorin ferrochelatase: DCS_03064.

Heme biosynthesis, bacteria, glutamyl-tRNA => coproporphyrin III => heme (module M00926, partly present)
1) L-Glutamyl-tRNA(Glu) <=> (S)-4-Amino-5-oxopentanoate. Reaction R04109. No gene is listed for this step.
2) (S)-4-Amino-5-oxopentanoate <=> 5-Aminolevulinate. Reaction R02272. No gene is listed for this step.
3) 5-Aminolevulinate <=> Porphobilinogen. Reaction R00036 (DCS_01498), as in step 2 of module M00868.
4) Porphobilinogen <=> Hydroxymethylbilane. Reaction R00084 (DCS_02023), as in step 3 of module M00868.
5) Hydroxymethylbilane <=> Uroporphyrinogen III. Reaction R03165 (DCS_01846), as in step 4 of module M00868.
6) Uroporphyrinogen III <=> Coproporphyrinogen III. Reaction R03197 (DCS_07891), as in step 5 of module M00868.
7) Coproporphyrinogen III <=> Coproporphyrin III. Coproporphyrinogen III + 3 Oxygen <=> Coproporphyrin III + 3 Hydrogen peroxide (R04178, EC 1.3.3.15). Catalysed by protoporphyrinogen/coproporphyrinogen III oxidase: DCS_07968.
8) Coproporphyrin III <=> Fe-coproporphyrin III. Fe-coproporphyrin III + 2 H+ <=> Coproporphyrin III + Fe2+ (R11329, EC 4.99.1.9). Catalysed by protoporphyrin/coproporphyrin ferrochelatase: DCS_00742.
9) Fe-coproporphyrin III <=> Heme. Reaction R11522. No gene is listed for this step.

Pantothenate biosynthesis, valine/L-aspartate => pantothenate (module M00119, partly present)
1) L-Valine <=> 3-Methyl-2-oxobutanoic acid. Reaction R01214 (DCS_04401, DCS_05920, DCS_07019, DCS_08049), as in step 5 of module M00019.
2) 3-Methyl-2-oxobutanoic acid <=> 2-Dehydropantoate. 5,10-Methylenetetrahydrofolate + 3-Methyl-2-oxobutanoic acid + H2O <=> Tetrahydrofolate + 2-Dehydropantoate (R01226, EC 2.1.2.11). Catalysed by 3-methyl-2-oxobutanoate hydroxymethyltransferase: DCS_07052 (63719695).
3) 2-Dehydropantoate <=> (R)-Pantoate. (R)-Pantoate + NADP+ <=> 2-Dehydropantoate + NADPH + H+ (R02472, EC 1.1.1.169). Catalysed by 2-dehydropantoate 2-reductase: DCS_02974 (63715617).
4) New starting compound: L-Aspartate <=> beta-Alanine. L-Aspartate <=> beta-Alanine + CO2 (R00489, EC 4.1.1.15). Catalysed by glutamate decarboxylase: DCS_05101, DCS_06765, DCS_08102.
5) (R)-Pantoate + beta-Alanine <=> Pantothenate. ATP + (R)-Pantoate + beta-Alanine <=> AMP + Diphosphate + Pantothenate (R02473, EC 6.3.2.1). Catalysed by pantoate--beta-alanine ligase: DCS_03096 (63715739).

Malonate semialdehyde pathway, propanoyl-CoA => acetyl-CoA (module M00013, partly present)
1) Propanoyl-CoA <=> Propenoyl-CoA. Reaction R04432 or R12356. No gene is listed for this step.
2) Propenoyl-CoA <=> 3-Hydroxypropionyl-CoA. 3-Hydroxypropionyl-CoA <=> Propenoyl-CoA + H2O (R03045, EC 4.2.1.17, 4.2.1.-). Catalysed by enoyl-CoA hydratase: DCS_01207, DCS_02498; multifunctional beta-oxidation protein: DCS_00658 (63713301).
3) 3-Hydroxypropionyl-CoA <=> 3-Hydroxypropanoate. 3-Hydroxypropanoate + CoA <=> 3-Hydroxypropionyl-CoA + H2O (R03158, EC 3.1.2.4). Catalysed by 3-hydroxyisobutyryl-CoA hydrolase: DCS_02669 (63715312).
4) 3-Hydroxypropanoate <=> 3-Oxopropanoate. 3-Hydroxypropanoate + NAD+ <=> 3-Oxopropanoate + NADH + H+ (R01608, EC 1.1.1.59). Catalysed by 3-hydroxyisobutyrate/3-hydroxypropionate dehydrogenase: DCS_00242 (63712885).
5) 3-Oxopropanoate <=> Acetyl-CoA. 3-Oxopropanoate + CoA + NAD+ <=> Acetyl-CoA + CO2 + NADH + H+ (R00705, EC 1.2.1.18, 1.2.1.27). Catalysed by malonate-semialdehyde dehydrogenase (acetylating) / methylmalonate-semialdehyde dehydrogenase: DCS_04728 (63717371). Alternatively: 3-Oxopropanoate + CoA + NADP+ <=> Acetyl-CoA + CO2 + NADPH + H+ (R00706, EC 1.2.1.18). Catalysed by malonate-semialdehyde dehydrogenase (acetylating) / methylmalonate-semialdehyde dehydrogenase: DCS_04728.

Pantothenate biosynthesis, 2-oxoisovalerate/spermine => pantothenate (module M00913, partly present)
1) 3-Methyl-2-oxobutanoic acid <=> 2-Dehydropantoate. Reaction R01226 (DCS_07052), as in step 2 of module M00119.
2) 2-Dehydropantoate <=> (R)-Pantoate. Reaction R02472 (DCS_02974), as in step 3 of module M00119.
3) New starting compound: Spermine <=> 3-Aminopropanal. Spermine + Oxygen + H2O <=> Spermidine + 3-Aminopropanal + Hydrogen peroxide (R09076, EC 1.5.3.16). Catalysed by polyamine oxidase: DCS_01917 (63714560).
4) 3-Aminopropanal <=> beta-Alanine. 3-Aminopropanal + NAD+ + H2O <=> beta-Alanine + NADH + H+ (R00904, EC 1.2.1.3). Catalysed by aldehyde dehydrogenase (NAD+): DCS_02338 (63714981), DCS_03094 (63715737), DCS_04635 (63717278).
5) (R)-Pantoate + beta-Alanine <=> Pantothenate. Reaction R02473 (DCS_03096), as in step 5 of module M00119.

Ascorbate biosynthesis, animals, glucose-1P => ascorbate (module M00129, partly present)
1) D-Glucose 1-phosphate <=> UDP-glucose. Reaction R00289 (DCS_04700), as in step 3 of module M00549.
2) UDP-glucose <=> UDP-glucuronate. UDP-glucose + H2O + 2 NAD+ <=> UDP-glucuronate + 2 NADH + 2 H+ (R00286, EC 1.1.1.22). Catalysed by UDPglucose 6-dehydrogenase: DCS_02961 (63715604).
3) UDP-glucuronate <=> beta-D-Glucuronoside. Reaction R01383. No gene is listed for this step.
4) beta-D-Glucuronoside <=> D-Glucuronate. Reaction R01478. No gene is listed for this step.
5) D-Glucuronate <=> L-Gulonate. L-Gulonate + NADP+ <=> D-Glucuronate + NADPH + H+ (R01481, EC 1.1.1.2). Catalysed by alcohol dehydrogenase (NADP+): DCS_08138 (63720781).
6) L-Gulonate <=> L-Gulono-1,4-lactone. L-Gulono-1,4-lactone + H2O <=> L-Gulonate (R02933, EC 3.1.1.17). Catalysed by gluconolactonase: DCS_05954 (63718597).
7) L-Gulono-1,4-lactone => Ascorbate. Reaction R03184 then R00647 or R10053. No gene is listed for this step.

Molybdenum cofactor biosynthesis, GTP => molybdenum cofactor (module M00880, partly present)
1) GTP <=> (8S)-3',8-Cyclo-7,8-dihydroguanosine 5'-triphosphate. GTP + S-Adenosyl-L-methionine + Reduced acceptor <=> (8S)-3',8-Cyclo-7,8-dihydroguanosine 5'-triphosphate + 5'-Deoxyadenosine + L-Methionine + Acceptor (R09394, EC 4.1.99.22). Catalysed by GTP 3',8-cyclase: DCS_05318 (63717961).
2) (8S)-3',8-Cyclo-7,8-dihydroguanosine 5'-triphosphate <=> Precursor Z. Reaction R11372. No gene is listed for this step.
3) Precursor Z <=> Molybdopterin. Precursor Z + 2 Thiocarboxy-[sulfur-carrier protein] <=> Molybdopterin + 2 Sulfur-carrier protein (R09395, EC 2.8.1.12). Catalysed by molybdopterin synthase catalytic subunit: DCS_04921 (63717564).
4) Molybdopterin <=> Adenylated molybdopterin. ATP + Molybdopterin <=> Diphosphate + Adenylated molybdopterin (R09726, EC 2.7.7.75). Catalysed by gephyrin: DCS_00727 (63713370).
5) Adenylated molybdopterin <=> Molybdoenzyme molybdenum cofactor. Adenylated molybdopterin + Molybdate <=> Molybdoenzyme molybdenum cofactor + AMP + H2O (R09735, EC 2.10.1.1). Catalysed by gephyrin: DCS_00727.

Betaine degradation, bacteria, betaine => pyruvate (module M00975, partly present)
1) Betaine <=> N,N-Dimethylglycine. Reaction R13016. No gene is listed for this step.
2) N,N-Dimethylglycine <=> Sarcosine. N,N-Dimethylglycine + Tetrahydrofolate + Oxygen <=> Sarcosine + 5,10-Methylenetetrahydrofolate + Hydrogen peroxide (R01564, EC 1.5.3.10). Catalysed by dimethylglycine oxidase: DCS_04403 (63717046).
3) Sarcosine <=> Glycine. Sarcosine + H2O + Oxygen <=> Glycine + Formaldehyde + Hydrogen peroxide (R00610, EC 1.5.3.1). Catalysed by sarcosine oxidase / L-pipecolate oxidase: DCS_03460 (63716103), DCS_06890 (63719533), DCS_07100 (63719743).
4) Glycine <=> L-Serine. Reaction R00945 (DCS_02999, DCS_05055), as in step 1 of module M00141.
5) L-Serine <=> Pyruvate. L-Serine <=> Pyruvate + Ammonia (R00220, EC 4.3.1.17, 4.3.1.19). Catalysed by threonine dehydratase: DCS_01557 (63714200), DCS_04542 (63717185); L-serine/L-threonine ammonia-lyase: DCS_05778 (63718421).

Inositol phosphate metabolism, PI=> PIP2 => Ins(1,4,5)P3 => Ins(1,3,4,5)P4 (module M00130, partly present)
1) 1-Phosphatidyl-D-myo-inositol <=> 1-Phosphatidyl-1D-myo-inositol 4-phosphate. ATP + 1-Phosphatidyl-D-myo-inositol <=> ADP + 1-Phosphatidyl-1D-myo-inositol 4-phosphate (R03361, EC 2.7.1.67). Catalysed by phosphatidylinositol 4-kinase A: DCS_07435 (63720078); phosphatidylinositol 4-kinase type 2: DCS_00319 (63712962); phosphatidylinositol 4-kinase B: DCS_02918 (63715561).
2) 1-Phosphatidyl-1D-myo-inositol 4-phosphate <=> 1-Phosphatidyl-D-myo-inositol 4,5-bisphosphate. ATP + 1-Phosphatidyl-1D-myo-inositol 4-phosphate <=> ADP + 1-Phosphatidyl-D-myo-inositol 4,5-bisphosphate (R03469, EC 2.7.1.68). Catalysed by 1-phosphatidylinositol-4-phosphate 5-kinase: DCS_01895 (63714538).
3) 1-Phosphatidyl-D-myo-inositol 4,5-bisphosphate <=> D-myo-Inositol 1,4,5-trisphosphate. 1-Phosphatidyl-D-myo-inositol 4,5-bisphosphate + H2O <=> D-myo-Inositol 1,4,5-trisphosphate + 1,2-Diacyl-sn-glycerol (R03435, EC 3.1.4.11). Catalysed by phosphatidylinositol phospholipase C, delta: DCS_02166 (63714809), DCS_04276 (63716919), DCS_08055 (63720698).
4) D-myo-Inositol 1,4,5-trisphosphate <=> 1D-myo-Inositol 1,3,4,5-tetrakisphosphate. Reaction R03433. No gene is listed for this step.

Coenzyme A biosynthesis, pantothenate => CoA (module M00120, partly present)
1) Pantothenate <=> D-4'-Phosphopantothenate. ATP + Pantothenate <=> ADP + D-4'-Phosphopantothenate (R03018, EC 2.7.1.33). Catalysed by type II pantothenate kinase: DCS_00900 (63713543).
2) D-4'-Phosphopantothenate <=> (R)-4'-Phosphopantothenoyl-L-cysteine. ATP + D-4'-Phosphopantothenate + L-Cysteine <=> AMP + Diphosphate + (R)-4'-Phosphopantothenoyl-L-cysteine (R04230, EC 6.3.2.51). Catalysed by phosphopantothenate---cysteine ligase (ATP): DCS_01013 (63713656).
3) (R)-4'-Phosphopantothenoyl-L-cysteine <=> Pantetheine 4'-phosphate. (R)-4'-Phosphopantothenoyl-L-cysteine <=> Pantetheine 4'-phosphate + CO2 (R03269, EC 4.1.1.36). Catalysed by phosphopantothenoylcysteine decarboxylase: DCS_05921 (63718564).
4) Pantetheine 4'-phosphate <=> Dephospho-CoA. Reaction R03035. No gene is listed for this step.
5) Dephospho-CoA <=> CoA. Reaction R00130. No gene is listed for this step.

Paspaline biosynthesis, geranylgeranyl-PP + indoleglycerol phosphate => paspaline (module M00661, partly present)
1) Geranylgeranyl diphosphate + Indoleglycerol phosphate <=> 3-Geranylgeranylindole. Geranylgeranyl diphosphate + Indoleglycerol phosphate <=> 3-Geranylgeranylindole + D-Glyceraldehyde 3-phosphate + Diphosphate (R10349). Catalysed by geranylgeranyldiphosphate transferase: DCS_01700 (63714343).
2) 3-Geranylgeranylindole <=> 10,11-Epoxy-3-geranylgeranylindole. Reaction R10350. No gene is listed for this step.
3) 10,11-Epoxy-3-geranylgeranylindole <=> Emindole SB (R10352). Catalysed by paspaline synthase: DCS_01699 (63714342).
4) Emindole SB <=> 14,15-Epoxyemindole SB. Reaction R10351. No gene is listed for this step.
5) 14,15-Epoxyemindole SB <=> Paspaline (R10353). Catalysed by paspaline synthase: DCS_01699.

Keratan sulfate degradation (module M00079, partly present)
1) Keratan sulfate <=> (Gal)2 (GlcNAc)2 (S)3. Reaction R07805. No gene is listed for this step.
2) (Gal)2 (GlcNAc)2 (S)3 <=> (Gal)2 (GlcNAc)2 (S)2. Reaction R07806. No gene is listed for this step.
3) (Gal)2 (GlcNAc)2 (S)2 <=> (Gal)1 (GlcNAc)2 (S)2. G01977 + H2O <=> G13073 + D-Galactose (R07807, EC 3.2.1.23). Catalysed by beta-galactosidase: DCS_01974 (63714617).
4) (Gal)1 (GlcNAc)2 (S)2 <=> (Gal)1 (GlcNAc)2 (S)1. Reaction R07808. No gene is listed for this step.
5) (Gal)1 (GlcNAc)2 (S)1 <=> (Gal)1 (GlcNAc)1 (S)1. G13074 + H2O <=> G01391 + N-Acetyl-D-glucosamine (R07809, EC 3.2.1.52). Catalysed by hexosaminidase: DCS_00343 (63712986).
- Alternative to steps 4-5: (Gal)1 (GlcNAc)2 (S)2 <=> (Gal)1 (GlcNAc)1 (S)1. G13073 + H2O <=> G01391 + N-Acetyl-D-glucosamine 6-sulfate (R07810, EC 3.2.1.52). Catalysed by hexosaminidase: DCS_00343.

Proline metabolism (module M00972, partly present)
1) L-Ornithine <=> L-Glutamate 5-semialdehyde. L-Ornithine + 2-Oxoglutarate <=> L-Glutamate 5-semialdehyde + L-Glutamate (R00667, EC 2.6.1.13). Catalysed by ornithine--oxo-acid transaminase: DCS_02575 (63715218).
2) L-Glutamate 5-semialdehyde <=> (S)-1-Pyrroline-5-carboxylate. L-Glutamate 5-semialdehyde <=> (S)-1-Pyrroline-5-carboxylate + H2O (R03314). Non-enzymatic.
3) (S)-1-Pyrroline-5-carboxylate <=> L-Proline. L-Proline + NAD+ <=> (S)-1-Pyrroline-5-carboxylate + NADH + H+ (R01248, EC 1.5.1.2). Catalysed by pyrroline-5-carboxylate reductase: DCS_01228. Alternatively: Reaction R01251 (DCS_01228), as in step 4 of module M00015.
4) L-Proline <=> (S)-1-Pyrroline-5-carboxylate. Reaction R01253. No gene is listed for this step.

Fusarinine C biosynthesis, ornithine => fusarinine C (module M01071, partly present)
1) (R)-Mevalonate <=> Mevalonyl-CoA (R13751). Catalysed by mevalonyl-CoA ligase: DCS_05473 (63718116).
2) Mevalonyl-CoA <=> Anhydromevalonyl-CoA. Reaction R13752. No gene is listed for this step.
3) New starting compound: L-Ornithine <=> N5-Hydroxy-L-ornithine. L-Ornithine + NADH + H+ + Oxygen <=> N5-Hydroxy-L-ornithine + NAD+ + H2O (R10790, EC 1.14.13.196). Catalysed by L-ornithine N5-monooxygenase: DCS_02292. Alternatively: Reaction R10789 (DCS_02292), as in step 1 of module M01070.
4) Anhydromevalonyl-CoA + N5-Hydroxy-L-ornithine <=> N5-Anhydromevalonyl-N5-hydroxy-L-ornithine. N5-Hydroxy-L-ornithine + Anhydromevalonyl-CoA <=> N5-Anhydromevalonyl-N5-hydroxy-L-ornithine + CoA (R13753, EC 2.3.1.-). Catalysed by N5-hydroxy-L-ornithine N5-transacylase: DCS_05472 (63718115).
5) N5-Anhydromevalonyl-N5-hydroxy-L-ornithine <=> Fusarinine C. 3 N5-Anhydromevalonyl-N5-hydroxy-L-ornithine <=> Fusarinine C (R13754). Catalysed by fusarinine C synthase: DCS_05475 (63718118).

GPI-anchor remodeling (module M00983, partly present)
1) C22970 <=> C22971. C22970 + H2O <=> C22971 + Hexadecanoic acid (R13398, EC 3.-.-.-). Catalysed by GPI inositol-deacylase: DCS_00806 (63713449).
2) C22971 <=> C22963. C22971 + H2O <=> C22963 + Ethanolamine phosphate (R13399, EC 3.1.-.-). Catalysed by ethanolamine phosphate phosphodiesterase: DCS_04557 (63717200).
3) C22963 <=> C22964. C22963 + H2O <=> C22964 + Unsaturated fatty acid (R13394, EC 3.1.1.-). Catalysed by post-GPI attachment to proteins factor 3: DCS_07453 (63720096).
4) C22964 <=> C22965. Reaction R13396. No gene is listed for this step.

Catecholamine biosynthesis, tyrosine => dopamine => noradrenaline => adrenaline (module M00042, partly present)
1) L-Tyrosine <=> 3,4-Dihydroxy-L-phenylalanine. L-Tyrosine + Oxygen <=> 3,4-Dihydroxy-L-phenylalanine + H2O (R00731, EC 1.14.18.1). Catalysed by tyrosinase: DCS_02796 (63715439), DCS_05091 (63717734), DCS_05369 (63718012), DCS_06330 (63718973).
2) 3,4-Dihydroxy-L-phenylalanine <=> Dopamine. 3,4-Dihydroxy-L-phenylalanine <=> Dopamine + CO2 (R02080, EC 4.1.1.28). Catalysed by aromatic-L-amino-acid/L-tryptophan decarboxylase: DCS_00724 (63713367).
3) Dopamine <=> L-Noradrenaline. Reaction R02535. No gene is listed for this step.
4) L-Noradrenaline <=> L-Adrenaline. Reaction R02533. No gene is listed for this step.

Phosphatidylcholine (PC) biosynthesis, choline => PC (module M00090, partly present)
1) Choline <=> Choline phosphate. ATP + Choline <=> ADP + Choline phosphate (R01021, EC 2.7.1.32). Catalysed by choline kinase: DCS_05033 (63717676).
2) Choline phosphate <=> CDP-choline. CTP + Choline phosphate <=> Diphosphate + CDP-choline (R01890, EC 2.7.7.15). Catalysed by choline-phosphate cytidylyltransferase: DCS_03921 (63716564).
3) CDP-choline <=> Phosphatidylcholine. Reaction R01321. No gene is listed for this step.

Further reactions
- (25R)-3alpha,7alpha,12alpha-Trihydroxy-5beta-cholestan-26-oyl-CoA <=> (25S)-3alpha,7alpha,12alpha-Trihydroxy-5beta-cholestan-26-oyl-CoA (R08734, EC 5.1.99.4). Catalysed by alpha-methylacyl-CoA racemase: DCS_05665 (63718308).
- 3alpha,7alpha,12alpha-Trihydroxy-5beta-24-oxocholestanoyl-CoA <=> Choloyl-CoA. Propanoyl-CoA + Choloyl-CoA <=> CoA + 3alpha,7alpha,12alpha-Trihydroxy-5beta-24-oxocholestanoyl-CoA (R03719, EC 2.3.1.176). Catalysed by sterol carrier protein 2: DCS_06159 (63718802).
- (25R)-3alpha,7alpha-Dihydroxy-5beta-cholestanoyl-CoA <=> (25S)-3alpha,7alpha-Dihydroxy-5beta-cholestanoyl-CoA (R08739, EC 5.1.99.4). Catalysed by alpha-methylacyl-CoA racemase: DCS_05665.
- 3alpha,7alpha-Dihydroxy-5beta-24-oxocholestanoyl-CoA <=> Chenodeoxycholoyl-CoA. Propanoyl-CoA + Chenodeoxycholoyl-CoA <=> CoA + 3alpha,7alpha-Dihydroxy-5beta-24-oxocholestanoyl-CoA (R04811, EC 2.3.1.176). Catalysed by sterol carrier protein 2: DCS_06159.
- trans-Hex-2-enoyl-CoA <=> Hexanoyl-CoA. trans-Hex-2-enoyl-CoA + NADPH + H+ <=> Hexanoyl-CoA + NADP+ (R06985, EC 1.3.1.38). Catalysed by mitochondrial enoyl-[acyl-carrier protein] reductase / trans-2-enoyl-CoA reductase: DCS_01091.
- trans-Oct-2-enoyl-CoA <=> Octanoyl-CoA. Octanoyl-CoA + NADP+ <=> trans-Oct-2-enoyl-CoA + NADPH + H+ (R03776, EC 1.3.1.38). Catalysed by mitochondrial enoyl-[acyl-carrier protein] reductase / trans-2-enoyl-CoA reductase: DCS_01091.
